AGORA2 Klebsiella pneumoniae UHKPC29: Peptide metabolism
Organism: Klebsiella pneumoniae UHKPC29
18 reactions and 9 genes.
Reactions are grouped by the subsystem they have in other AGORA2 strains.

reaction | equation | compartment | EC | gene rule | PMID
Hydrolysis of L-alanyl-L-aspartate | L-alanyl-L-aspartate + H2O <=> L-alanine + L-aspartate | cytoplasm | 3.4.11.23 | WP_002904806.1 or HK47_RS08305 or HK47_RS03495 or HK47_RS15655 or HK47_RS20690 or HK47_RS10180 or HK47_RS09075 or WP_002913953.1 or HK47_RS13225 or HK47_RS09075 | -
Hydrolysis of L-alanyl-L-glutamine | L-alanyl-L-glutamine + H2O <=> L-alanine + L-glutamine | cytoplasm | 3.4.11.23 | HK47_RS08305 or HK47_RS03495 or WP_002904806.1 or HK47_RS15655 or HK47_RS20690 or HK47_RS10180 or HK47_RS09075 or WP_002913953.1 or HK47_RS13225 or HK47_RS09075 | -
Hydrolysis of L-alanyl-L-glutamate | L-alanyl-L-glutamate + H2O <=> L-alanine + L-glutamate | cytoplasm | 3.4.11.23 | HK47_RS03495 or HK47_RS08305 or WP_002904806.1 or HK47_RS15655 or HK47_RS20690 or HK47_RS10180 or HK47_RS09075 or WP_002913953.1 or HK47_RS13225 or HK47_RS09075 | -
Hydrolysis of L-alanylglycine | L-alanylglycine + H2O <=> L-alanine + Glycine | cytoplasm | 3.4.11.23 | WP_002904806.1 or HK47_RS08305 or HK47_RS03495 or HK47_RS15655 or HK47_RS20690 or HK47_RS10180 or HK47_RS09075 or WP_002913953.1 or HK47_RS13225 or HK47_RS09075 | -
Hydrolysis of L-alanyl-L-histidine | L-alanyl-L-histidine + H2O <=> L-alanine + L-histidine | cytoplasm | 3.4.11.23 | WP_002904806.1 or HK47_RS08305 or HK47_RS03495 or HK47_RS15655 or HK47_RS20690 or HK47_RS10180 or HK47_RS09075 or WP_002913953.1 or HK47_RS13225 or HK47_RS09075 | -
Hydrolysis of L-alanyl-L-leucine | L-alanyl-L-leucine + H2O <=> L-alanine + L-leucine | cytoplasm | 3.4.11.23 | WP_002904806.1 or HK47_RS03495 or HK47_RS08305 or HK47_RS15655 or HK47_RS20690 or HK47_RS10180 or HK47_RS09075 or WP_002913953.1 or HK47_RS13225 or HK47_RS09075 | -
Hydrolysis of L-alanyl-L-threonine | L-alanyl-L-threonine + H2O <=> L-alanine + L-threonine | cytoplasm | 3.4.11.23 | WP_002904806.1 or HK47_RS03495 or HK47_RS08305 or HK47_RS15655 or HK47_RS20690 or HK47_RS10180 or HK47_RS09075 or HK47_RS13225 or WP_002913953.1 or HK47_RS09075 | -
Hydrolysis of L-methionyl-L-alanine | H2O + L-methionyl-L-alanine <=> L-alanine + L-methionine | cytoplasm | 3.4.11.23 | WP_002904806.1 or HK47_RS03495 or HK47_RS08305 or HK47_RS15655 or HK47_RS20690 or HK47_RS10180 or HK47_RS09075 or WP_002913953.1 or HK47_RS13225 or HK47_RS09075 | -
Hydrolysis of Glycyl-L-methionine | Glycyl-L-methionine + H2O <=> Glycine + L-methionine | cytoplasm | 3.4.11.23 | HK47_RS08305 or HK47_RS03495 or WP_002904806.1 or HK47_RS15655 or HK47_RS20690 or HK47_RS10180 or HK47_RS09075 or WP_002913953.1 or HK47_RS13225 or HK47_RS09075 | -
Hydrolysis of Glycyl-L-asparagine | Glycyl-L-asparagine + H2O <=> L-asparagine + Glycine | cytoplasm | 3.4.11.23 | HK47_RS03495 or HK47_RS08305 or WP_002904806.1 or HK47_RS15655 or HK47_RS20690 or HK47_RS10180 or HK47_RS09075 or HK47_RS13225 or WP_002913953.1 or HK47_RS09075 | -
Hydrolysis of Glycyl-L-aspartate | Glycyl-L-aspartate + H2O <=> L-aspartate + Glycine | cytoplasm | 3.4.11.23 | WP_002904806.1 or HK47_RS08305 or HK47_RS03495 or HK47_RS15655 or HK47_RS20690 or HK47_RS10180 or HK47_RS09075 or WP_002913953.1 or HK47_RS13225 or HK47_RS09075 | -
Hydrolysis of Glycyl-L-glutamine | Glycyl-L-glutamine + H2O <=> L-glutamine + Glycine | cytoplasm | 3.4.11.23 | WP_002904806.1 or HK47_RS08305 or HK47_RS03495 or HK47_RS15655 or HK47_RS20690 or HK47_RS10180 or HK47_RS09075 or HK47_RS13225 or WP_002913953.1 or HK47_RS09075 | -
Hydrolysis of Glycyl-L-glutamate | Glycyl-L-glutamate + H2O <=> L-glutamate + Glycine | cytoplasm | 3.4.11.23 | WP_002904806.1 or HK47_RS03495 or HK47_RS08305 or HK47_RS15655 or HK47_RS20690 or HK47_RS10180 or HK47_RS09075 or WP_002913953.1 or HK47_RS13225 or HK47_RS09075 | -
Hydrolysis of Glycylleucine | Glycylleucine + H2O <=> Glycine + L-leucine | cytoplasm | 3.4.11.2 | HK47_RS08305 or HK47_RS03495 or WP_002904806.1 or HK47_RS15655 or HK47_RS20690 or HK47_RS10180 or HK47_RS09075 or HK47_RS13225 or WP_002913953.1 or HK47_RS09075 | -
Hydrolysis of Glycylphenylalanine | Glycylphenylalanine + H2O <=> Glycine + L-phenylalanine | cytoplasm | 3.4.11.2 | WP_002904806.1 or HK47_RS08305 or HK47_RS03495 or HK47_RS15655 or HK47_RS20690 or HK47_RS10180 or HK47_RS09075 or HK47_RS13225 or WP_002913953.1 or HK47_RS09075 | -
Hydrolysis of Prolylglycine | Glycylproline + H2O <=> Glycine + L-proline | cytoplasm | 3.4.13.18 | HK47_RS08305 or HK47_RS03495 or WP_002904806.1 or HK47_RS15655 or HK47_RS20690 or HK47_RS10180 or HK47_RS09075 or WP_002913953.1 or HK47_RS13225 or HK47_RS09075 | -
Hydrolysis of Glycyl-L-tyrosine | Glycyl-L-tyrosine + H2O <=> Glycine + L-tyrosine | cytoplasm | 3.4.11.23 | HK47_RS08305 or HK47_RS03495 or WP_002904806.1 or HK47_RS15655 or HK47_RS20690 or HK47_RS10180 or HK47_RS09075 or WP_002913953.1 or HK47_RS13225 or HK47_RS09075 | -
Gly-Cys aminopeptidase | Gly-Cys + H2O => L-cysteine + Glycine | cytoplasm | - | HK47_RS08305 or HK47_RS03495 or WP_002904806.1 or HK47_RS15655 or HK47_RS20690 or HK47_RS10180 or HK47_RS09075 or HK47_RS13225 or WP_002913953.1 or HK47_RS09075 | -